Phosphatidylethanolamine Biosynthesis PE(20:0/18:3(6Z,9Z,12Z)) (SMP0015412, PW016284)

Organism: Homo sapiens
Category: Metabolite Pathway / Metabolic

Description:
Phosphatidylethanolamines (PE) are a class of phospholipids that incorporate a phosphoric acid headgroup into a diacylglycerol backbone. They are the second most abundant phospholipid in eukaryotic cell membranes, and contrary to phosphatidylcholine, it is concentrated with phosphatidylserine in the cell membrane's inner leaflet. In Homo sapiens, there exist two phosphatidylethanolamine biosynthesis pathways. In the visualization, all enzymes that are dark green in colour are membrane-localized. The first pathway synthesizes phosphatidylethanolamine from ethanolamine via the Kennedy pathway. First, the cytosol-localized enzyme choline/ethanolamine kinase catalyzes the conversion of choline into phosphocholine. Second, choline-phosphate cytidylyltransferase, localized to the endoplasmic reticulum membrane, catalyzes the conversion of phosphocholine to CDP-choline. Last, choline/ethanolaminephosphotransferase catalyzes phosphatidylcholine biosynthesis from CDP-choline. It requires either magnesium or manganese ions as cofactors. Phosphatidylethanolamine is also synthesized from phosphatidylserine at the mitochondrial inner membrane by phosphatidylserine decarboxylase. Phosphatidylserine, itself, is synthesized using a base-exchange reaction with phosphatidylcholine. This reaction is catalyzed by phosphatidylserine synthase which is located in the endoplasmic reticulum membrane.

Proteins:
Phosphatidylserine synthase 1 (PTDSS1, P48651); Phosphatidylserine decarboxylase proenzyme (PISD, Q9UG56); Ethanolamine-phosphate cytidylyltransferase (PCYT2, Q99447); Choline/ethanolaminephosphotransferase 1 (CEPT1, Q9Y6K0); Choline kinase alpha (CHKA, P35790)

Metabolites:
Adenosine diphosphate; Adenosine triphosphate; CDP-Ethanolamine; Carbon dioxide; Choline; Cytidine monophosphate; Cytidine triphosphate; DG(20:0/18:3(6Z,9Z,12Z)/0:0); Ethanolamine; Hydrogen Ion; L-Serine; O-Phosphoethanolamine; PC(20:0/18:3(6Z,9Z,12Z)); PE(20:0/18:3(6Z,9Z,12Z)); PS(20:0/18:3(6Z,9Z,12Z)); Pyrophosphate

Steps:
1. L-Serine + PC(20:0/18:3(6Z,9Z,12Z)) => Choline + PS(20:0/18:3(6Z,9Z,12Z)); catalysed by Phosphatidylserine synthase 1 (PTDSS1); EC 2.7.8.-
2. PS(20:0/18:3(6Z,9Z,12Z)) => Carbon dioxide + PE(20:0/18:3(6Z,9Z,12Z)); catalysed by Phosphatidylserine decarboxylase proenzyme (PISD)
3. Ethanolamine + Adenosine triphosphate => Adenosine diphosphate + Hydrogen Ion + O-Phosphoethanolamine; catalysed by Choline kinase alpha (CHKA); EC 2.7.1.82
4. Cytidine triphosphate + O-Phosphoethanolamine => CDP-Ethanolamine + Pyrophosphate; catalysed by Ethanolamine-phosphate cytidylyltransferase (PCYT2); EC 2.7.7.14
5. CDP-Ethanolamine + DG(20:0/18:3(6Z,9Z,12Z)/0:0) => Cytidine monophosphate + PE(20:0/18:3(6Z,9Z,12Z)); catalysed by Choline/ethanolaminephosphotransferase 1 (CEPT1)

Linked pathways:
Phosphatidylcholine Biosynthesis via PC(20:0/18:3(6Z,9Z,12Z))

References:
PMID 22791820, PMID 10893425, PMID 19915674, PMID 1618328, PMID 16554811, PMID 15489334, PMID 9083101, PMID 14702039